One subsystem of FNEB6-bin-3 (celawson87/reverseEcology), a genome-scale metabolic model of an organism or community that the file does not name: 3 reactions and 6 genes.
The model file names no subsystems; reactions are grouped by the subsystem or pathway that their identifiers have in BiGG, VMH, KEGG or MetaCyc, so a group may be only a fragment of its pathway.

1. L-Tyrosine:2-oxoglutarate aminotransferase, EC 2.6.1.1, 2.6.1.5, 2.6.1.57
   2-Oxoglutarate + L-Tyrosine <=> L-Glutamate + p-hydroxyphenylpyruvate  (cytosol)
   Genes: (FNEB6-bin-3_CDS_1388 or FNEB6-bin-3_CDS_1756) or (FNEB6-bin-3_CDS_1504 or FNEB6-bin-3_CDS_2506)

2. Chorismate hydroxymutase, EC 5.4.4.2, 5.4.99.6
   Chorismate <=> Isochorismate  (cytosol)
   Genes: FNEB6-bin-3_CDS_2438 or FNEB6-bin-3_CDS_2438 or FNEB6-bin-3_CDS_2438

3. 2 succinyl 5 enolpyruvyl 6 hydroxy 3 cyclohexene 1 carboxylate synthase, EC 2.2.1.9
   2-Oxoglutarate + H+ + Isochorismate => CO2 + 2-Succinyl-5-enolpyruvyl-6-hydroxy-3-cyclohexene-1-carboxylate  (cytosol)
   Genes: FNEB6-bin-3_CDS_2437

Genes: FNEB6-bin-3_CDS_1388, FNEB6-bin-3_CDS_1756, FNEB6-bin-3_CDS_1504, FNEB6-bin-3_CDS_2506, FNEB6-bin-3_CDS_2437, FNEB6-bin-3_CDS_2438

Subsystem: Ubiquinone and other terpenoid-quinone biosynthesis